EcuniculiGBM1 (maureencarey/paradigm): Pentose phosphate pathway
Organism: an organism or community that the file does not name
8 reactions and 7 genes.
The model file names no subsystems; reactions are grouped by the subsystem or pathway that their identifiers have in BiGG, VMH, KEGG or MetaCyc, so a group may be only a fragment of its pathway.

reaction | equation | compartment | EC | gene rule | PMID
Ribose-5-phosphate isomerase | Alpha-D-Ribose 5-phosphate -> D-Ribulose 5-phosphate | cytosol | 5.3.1.6 | ECU10_0180-t26_1-p1 | -
Ribulose 5-phosphate 3-epimerase | D-Ribulose 5-phosphate -> D-Xylulose 5-phosphate | cytosol | 5.1.3.1 | ECU06_1040-t26_1-p1 | -
Transketolase | Alpha-D-Ribose 5-phosphate + D-Xylulose 5-phosphate -> Glyceraldehyde 3-phosphate + Sedoheptulose 7-phosphate | cytosol | 2.2.1.1 | ECU06_0120-t26_1-p1 | -
Phosphofructokinase (s7p) | ATP + Sedoheptulose 7-phosphate -> ADP + H+ + Sedoheptulose 1,7-bisphosphate | cytosol | 2.7.1.11 | (ECU03_0680-t26_1-p1 and ECU03_0680-t26_1-p1) or ECU03_0680-t26_1-p1 | -
Transketolase | D-Erythrose 4-phosphate + D-Xylulose 5-phosphate -> D-Fructose 6-phosphate + Glyceraldehyde 3-phosphate | cytosol | 2.2.1.1 | ECU06_0120-t26_1-p1 | -
Glucose 6-phosphate dehydrogenase | D-Glucose 6-phosphate + NADP+ -> 6-phospho-D-glucono-1,5-lactone + H+ + NADPH | cytosol | 1.1.1.49, 1.1.1.363 | ECU08_1850-t26_1-p1 | -
Phosphogluconate dehydrogenase | 6-Phospho-D-gluconate + NADP+ -> CO2 + NADPH + D-Ribulose 5-phosphate | cytosol | 1.1.1.44, 1.1.1.351 | ECU05_0860-t26_1-p1 | -
Glucose 6 phosphate isomerase | D-Glucose 6-phosphate -> Beta D glucose 6 phosphate | cytosol | 5.1.3.15, 5.3.1.9 | ECU05_0650-t26_1-p1 | -

Genes: ECU10_0180-t26_1-p1, ECU06_0120-t26_1-p1, ECU08_1850-t26_1-p1, ECU05_0860-t26_1-p1, ECU05_0650-t26_1-p1, ECU03_0680-t26_1-p1, ECU06_1040-t26_1-p1